MegaModel for ASV00057 from 10 GCFs (ModelSEED/ProjectNotebooks): Transport, extracellular
Organism: Limosilactobacillus reuteri MM4-1A
66 reactions and 27 genes.
The model file names no subsystems; reactions are grouped by the subsystem or pathway that their identifiers have in BiGG, VMH, KEGG or MetaCyc, so a group may be only a fragment of its pathway.

- Propane-1,3-diol [extracellular space] <=> Propane-1,3-diol [cytosol]. 1,3-propanediol transporter via diffusion, no gene assigned.
- 4-Aminobenzoate [extracellular space] + H+ [extracellular space] => 4-Aminobenzoate [cytosol] + H+ [cytosol]. 4-aminobenzoic acid transport via proton symport, no gene assigned.
- 5-Fluorouracil [extracellular space] <=> 5-Fluorouracil [cytosol]. 5-Fluorouracil transport via Faciliated Diffusion, no gene assigned.
- Acetaldehyde [extracellular space] <=> Acetaldehyde [cytosol]. Acetaldehyde Reversible Transport, no gene assigned. MetaNetX MNXR95212.
- Acetate [extracellular space] <=> Acetate [cytosol]. acetate transporter, no gene assigned.
- Adenine [extracellular space] + H+ [extracellular space] => Adenine [cytosol] + H+ [cytosol]. adenine transport in via proton symport, no gene assigned.
- Biotin [extracellular space] + ATP [cytosol] + H2O [cytosol] => Biotin [cytosol] + ADP [cytosol] + H+ [cytosol] + phosphate [cytosol]. Biotin transport via ABC system, encoded by 548485.3.1123_16.peg. MetaNetX MNXR27598.
- Benzamide [extracellular space] + H+ [extracellular space] <=> Benzamide [cytosol] + H+ [cytosol]. Benzamide transport via proton symport, no gene assigned.
- benzoate [cytosol] => benzoate [extracellular space]. beta-glucuronidase reaction product export Benzoate, no gene assigned.
- Cob(I)alamin [cytosol] => Cob(I)alamin [extracellular space]. Cobalamin secretion, no gene assigned.
- CO2 [extracellular space] <=> CO2 [cytosol]. CO2 Transporter via Diffusion, no gene assigned. MetaNetX MNXR96810.
- L-cysteine [extracellular space] + H+ [extracellular space] <=> L-cysteine [cytosol] + H+ [cytosol]. L-cysteine reversible transport via proton symport, no gene assigned.
- Dextrin [extracellular space] + ATP [cytosol] + H2O [cytosol] => ADP [cytosol] + Dextrin [cytosol] + H+ [cytosol] + phosphate [cytosol]. Dextrin uptake via ABC transporter, no gene assigned.
- 5,6-Dihydro-5-fluorouracil [extracellular space] <=> 5,6-Dihydro-5-fluorouracil [cytosol]. 5,6-Dihydro 5-Fluoro Uracil Transport via Faciliated Diffusion, no gene assigned.
- 2-deoxy-D-ribose [extracellular space] + ATP [cytosol] + H2O [cytosol] => ADP [cytosol] + 2-deoxy-D-ribose [cytosol] + H+ [cytosol] + phosphate [cytosol]. Deoxyribose transport via ABC system, encoded by 548485.3.peg.583. MetaNetX MNXR53371.
- D-serine [extracellular space] + H+ [extracellular space] <=> D-serine [cytosol] + H+ [cytosol]. d_Serine transport via proton symport, encoded by 548485.3.peg.1567 or 548485.3.peg.244. MetaNetX MNXR1803.
- D-lactate [extracellular space] + H+ [extracellular space] <=> H+ [cytosol] + D-lactate [cytosol]. D-Lactate Transport via Proton Symport, no gene assigned. MetaNetX MNXR97838.
- Ethanol [extracellular space] + H+ [extracellular space] <=> Ethanol [cytosol] + H+ [cytosol]. ethanol reversible transport via proton symport, no gene assigned.
- 5-Fluorocytosine [extracellular space] <=> 5-Fluorocytosine [cytosol]. 5-fluorocytosine transport via Faciliated Diffusion, no gene assigned.
- Folate [cytosol] => Folate [extracellular space]. Folate secretion, no gene assigned.
- Formate [extracellular space] <=> Formate [cytosol]. formate transport via diffusion, no gene assigned.
- D-Galactose [extracellular space] <=> D-Galactose [cytosol]. Galactose Transport (Uniport), no gene assigned. MetaNetX MNXR100025.
- D-Galactose [extracellular space] + 2 H+ [extracellular space] => D-Galactose [cytosol] + 2 H+ [cytosol]. D-Galactose Transport via Proton Symport, encoded by 548485.3.peg.584 or 548485.3.peg.655.
- D-glucose [extracellular space] + H+ [extracellular space] => D-glucose [cytosol] + H+ [cytosol]. D-glucose transport in via proton symport, encoded by 548485.3.peg.584. MetaNetX MNXR93933.
- Glycerol [cytosol] <=> Glycerol [extracellular space]. Glycerol Transport via Channel, encoded by 548485.3.peg.88. MetaNetX MNXR100343.
- Glycylleucine + H2O <=> Glycine + L-leucine in the cytosol. Hydrolysis of Glycylleucine (EC 3.4.11.2), encoded by 548485.3.peg.1500 or 548485.3.peg.878. MetaNetX MNXR100349.
- Glycylproline + H2O <=> L-proline + Glycine in the cytosol. Hydrolysis of Prolylglycine (EC 3.4.13.18), encoded by 548485.3.peg.1500 or 548485.3.peg.878. MetaNetX MNXR100360.
- Glycine [extracellular space] + H+ [extracellular space] <=> Glycine [cytosol] + H+ [cytosol]. Glycine Reversible Transport via Proton Symport, encoded by 548485.3.1567_7.peg or 548485.3.244_7.peg. MetaNetX MNXR100368.
- Guanine [extracellular space] + H+ [extracellular space] => Guanine [cytosol] + H+ [cytosol]. guanine transport in via proton symport, no gene assigned.
- H2O [extracellular space] <=> H2O [cytosol]. H2O Transport via Diffusion, no gene assigned. MetaNetX MNXR98641.
- Hg2+ [cytosol] + ATP [cytosol] + H2O [cytosol] => ADP [cytosol] + H+ [cytosol] + Hg2+ [extracellular space] + phosphate [cytosol]. Mercury (Hg+2) ABC transporter, encoded by 548485.3.peg.835 and 548485.3.peg.836. MetaNetX MNXR2956.
- H+ [extracellular space] + Lactulose [extracellular space] <=> H+ [cytosol] + Lactulose [cytosol]. Lactulose transport via proton symport, no gene assigned.
- H+ [extracellular space] + L-lactate [extracellular space] <=> H+ [cytosol] + L-lactate [cytosol]. L-Lactate Reversible Transport via Proton Symport, no gene assigned. MetaNetX MNXR101277.
- 5-Methyltetrahydrofolate [cytosol] => 5-Methyltetrahydrofolate [extracellular space]. Transport of Thf, Extracellular, no gene assigned.
- Nicotinate [cytosol] + H+ [cytosol] <=> H+ [extracellular space] + Nicotinate [extracellular space]. Nicotinic acid transport by proton symport reversible, no gene assigned.
- Ammonium [extracellular space] <=> Ammonium [cytosol]. Transport of Ammonium ion (EC 3.2.1.18), no gene assigned. MetaNetX MNXR82602.
- Lead [cytosol] + ATP [cytosol] + H2O [cytosol] => ADP [cytosol] + H+ [cytosol] + Lead [extracellular space] + phosphate [cytosol]. Lead (Pb+2) ABC transporter, encoded by 548485.3.peg.835 and 548485.3.peg.836. MetaNetX MNXR94339.
- ATP [cytosol] + H2O [cytosol] + (R)-Pantothenate [extracellular space] => ADP [cytosol] + H+ [cytosol] + phosphate [cytosol] + (R)-Pantothenate [cytosol]. Pantothenate transport via ECF transporter, encoded by 548485.3.1808.peg.
- H+ [extracellular space] + Propanal [extracellular space] <=> H+ [cytosol] + Propanal [cytosol]. Propanal transport in via proton symport, no gene assigned.
- H+ [extracellular space] + 1-Propanol [extracellular space] <=> H+ [cytosol] + 1-Propanol [cytosol]. Propanol transport via proton symport, reversible, no gene assigned.
- ATP [cytosol] + H2O [cytosol] + Pyridoxine [extracellular space] => Pyridoxine [cytosol] + ADP [cytosol] + H+ [cytosol] + phosphate [cytosol]. Pyridoxine transport via ECF transporter, no gene assigned.
- ATP [cytosol] + H2O [cytosol] + D-ribose [cytosol] => ADP [cytosol] + H+ [cytosol] + phosphate [cytosol] + D-ribose [extracellular space]. D-ribose transport out via ABC system, encoded by 548485.3.peg.583. MetaNetX MNXR69860.
- H+ [extracellular space] + Riboflavin [extracellular space] <=> H+ [cytosol] + Riboflavin [cytosol]. riboflavin transport in via proton symport reversible, encoded by 548485.3.peg.1147. MetaNetX MNXR4624.
- ATP [cytosol] + H2O [cytosol] + Siroheme [extracellular space] => Siroheme [cytosol] + ADP [cytosol] + H+ [cytosol] + phosphate [cytosol]. Siroheme transport via ABC system, no gene assigned.
- ATP [cytosol] + H2O [cytosol] + Stachyose [extracellular space] => ADP [cytosol] + H+ [cytosol] + phosphate [cytosol] + Stachyose [cytosol]. stachyose transport via ABC system (import), no gene assigned.
- H+ [extracellular space] + Succinate [extracellular space] <=> H+ [cytosol] + Succinate [cytosol]. succinate transport via proton symport, no gene assigned. MetaNetX MNXR4949.
- 5,6,7,8-Tetrahydrofolate [cytosol] => 5,6,7,8-Tetrahydrofolate [extracellular space]. Tetrahydrofolate secretion, no gene assigned.
- aldehydo-D-xylose [extracellular space] <=> aldehydo-D-xylose [cytosol]. D-Xylose Reversible Transport, encoded by 548485.3.peg.655. MetaNetX MNXR105270.
- L-glutamate [extracellular space] + Sodium [extracellular space] => Sodium [cytosol] + L-glutamate [cytosol]. Major Facilitator (Mfs) Tcdb:2.A.18.6.3, encoded by 548485.3.peg.69.
- L-arginine [extracellular space] + Ornithine [cytosol] <=> L-arginine [cytosol] + Ornithine [extracellular space]. Y+Lat2 Utilized Transport, encoded by 548485.3.455.peg or 548485.3.456.peg or 548485.3.622.peg or 548485.3.623.peg or 548485.3.719.peg or 548485.3.880.peg. MetaNetX MNXR30738.
- Chloride [extracellular space] <=> Chloride [cytosol]. Major Facilitator(MFS) TCDB:2.A.1.14.6, encoded by 548485.3.peg.1611. MetaNetX MNXR1218.
- 7-Aminoclonazepam [extracellular space] <=> 7-Aminoclonazepam [cytosol]. 7-Aminoclonazepam transport, reversible, hypothetical reaction, no gene assigned.
- 7-Amino Nitrozepam [extracellular space] <=> 7-Amino Nitrozepam [cytosol]. 7-Amino Nitrozepam transport, reversible, hypothetical reaction, no gene assigned.
- Chloramphenicol [extracellular space] <=> Chloramphenicol [cytosol]. Chloramphenicol transport, reversible, hypothetical reaction, no gene assigned.
- Clonazepam [extracellular space] <=> Clonazepam [cytosol]. Clonazepam transport, reversible, hypothetical reaction, no gene assigned.
- Nitrosochloramphenicol [extracellular space] <=> Nitrosochloramphenicol [cytosol]. Nitrosochloramphenicol transport, reversible, hypothetical reaction, no gene assigned.
- Nitrazepam, Benzalin, Neozepam [extracellular space] <=> Nitrazepam, Benzalin, Neozepam [cytosol]. Nitrazepam transport, reversible, hypothetical reaction, no gene assigned.
- L-arginine [extracellular space] + H+ [extracellular space] => L-arginine [cytosol] + H+ [cytosol]. L arginine transport in via proton symport, no gene assigned. MetaNetX MNXR786.
- calcium(2+) [extracellular space] + H+ [cytosol] => calcium(2+) [cytosol] + H+ [extracellular space]. Calcium transport via proton antiport, irreversible, no gene assigned. MetaNetX MNXR1036.
- Hypoxanthine [extracellular space] <=> Hypoxanthine [cytosol]. Hypoxanthine Transport, encoded by LRATCC53608_RS07205. MetaNetX MNXR100749.
- Menaquinone 7 [extracellular space] => Menaquinone 7 [cytosol]. Menaquinone secretion (menaquinone 7), no gene assigned. MetaNetX MNXR80882.
- O2 [extracellular space] => O2 [cytosol]. O2 transport in via diffusion, no gene assigned.
- ATP [cytosol] + H2O [cytosol] + Ubiquinone-8 [extracellular space] => ADP [cytosol] + H+ [cytosol] + phosphate [cytosol] + Ubiquinone-8 [cytosol]. Ubiquinone-8 uptake via ABC transporter, no gene assigned.
- potassium [extracellular space] + Cadmium [cytosol] + H+ [extracellular space] <=> potassium [cytosol] + Cadmium [extracellular space] + H+ [cytosol]. cadmium transport out via antiport, reversible, encoded by 548485.3.peg.758. MetaNetX MNXR79902.
- potassium [extracellular space] <=> potassium [cytosol]. potassium transport via uniport reversible (facilitated diffusion), no gene assigned. MetaNetX MNXR3189.
- H+ [extracellular space] + potassium [cytosol] => H+ [cytosol] + potassium [extracellular space]. potassium proton antiporter irreversible, encoded by 548485.3.peg.705 and 548485.3.peg.706.

Genes: 548485.3.1123_16.peg, 548485.3.peg.758, 548485.3.peg.583, 548485.3.peg.1567, 548485.3.peg.244, 548485.3.peg.584, 548485.3.peg.655, 548485.3.peg.88, 548485.3.peg.1500, 548485.3.peg.878, 548485.3.1567_7.peg, 548485.3.244_7.peg, 548485.3.peg.835, 548485.3.peg.836, 548485.3.peg.705, 548485.3.peg.706, 548485.3.1808.peg, 548485.3.peg.1147, 548485.3.peg.69, 548485.3.455.peg, 548485.3.456.peg, 548485.3.622.peg, 548485.3.623.peg, 548485.3.719.peg, 548485.3.880.peg, 548485.3.peg.1611, LRATCC53608_RS07205